One subsystem of agita_genomic (mishakula-group/Dechloromonas_agitata_GSM), a genome-scale metabolic model of an organism or community that the file does not name: 5 reactions and 1 gene.

1. alpha-D-Glucose 1-phosphate 1,6-phosphomutase, EC 5.4.2.2, 2.7.5.1
   Glucose-1-phosphate-c0 <-> D-glucose-6-phosphate-c0  (cytosol)
   Genes: NZ_KI912532_1_3613398_3614762

2. D-Ribose 1,5-phosphomutase, EC 5.4.2.2, 2.7.5.1
   Ribose 1-phosphate-c0 <-> ribose-5-phosphate  (cytosol)
   Genes: NZ_KI912532_1_3613398_3614762

3. alpha-D-Hexose 1-phosphate 1,6-phosphomutase, EC 5.4.2.2, 2.7.5.1
   alpha-D-Hexose 1-phosphate <-> alpha-D-Hexose 6-phosphate  (cytosol)
   Genes: NZ_KI912532_1_3613398_3614762

4. alpha-D-glucose 1,6-phosphomutase, EC 5.4.2.2, 2.7.5.1
   Glucose-1-phosphate-c0 <-> beta-D-Glucose 6-phosphate-c0  (cytosol)
   Genes: NZ_KI912532_1_3613398_3614762

5. D-Ribose 1,5-phosphomutase, EC 5.4.2.2, 2.7.5.1
   Ribose 1-phosphate-c0 <-> alpha-D-Ribose 5-phosphate-c0  (cytosol)
   Genes: NZ_KI912532_1_3613398_3614762

Subsystem: CDP-6-deoxy-D-gulose biosynthesis